One subsystem of SRR9220388.asm1 (Gibbons-Lab/2021_microbiome_course_data), a genome-scale metabolic model of an organism or community that the file does not name: 3 reactions and 5 genes.
The model file names no subsystems; reactions are grouped by the subsystem or pathway that their identifiers have in BiGG, VMH, KEGG or MetaCyc, so a group may be only a fragment of its pathway.

- 7,8-Dihydrofolate + H+ + NADH => NAD+ + 5,6,7,8-Tetrahydrofolate in the cytosol. Dihydrofolate reductase (NAD+) (EC 1.5.1.3), encoded by k141_460_30 or k141_523_88.
- S Aminomethyldihydrolipoylprotein CH6NS2X + 5,6,7,8-Tetrahydrofolate => Dihydrolipolprotein H2S2X + 5,10-Methylenetetrahydrofolate + Ammonium in the cytosol. Glycine cleavage complex (EC 2.1.2.10), encoded by k141_2203_68 or (k141_2203_67 and k141_2203_68).
- N1-(5-Phospho-D-ribosyl)glycinamide + H2O + 5,10-Methenyltetrahydrofolate => N2-Formyl-N1-(5-phospho-D-ribosyl)glycinamide + 2 H+ + 5,6,7,8-Tetrahydrofolate in the cytosol. FGFT_1, encoded by k141_786_221.

Subsystem: One carbon pool by folate